ModelinRefCondition_g3p (SystemsBioinformatics/cbmpy): Fructose and mannose metabolism
Organism: an organism or community that the file does not name
3 reactions.
The model file names no subsystems; reactions are grouped by the subsystem or pathway that their identifiers have in BiGG, VMH, KEGG or MetaCyc, so a group may be only a fragment of its pathway.

- H+ + Nicotinamide adenine dinucleotide phosphate - reduced + GDP-4-dehydro-6-deoxy-D-mannose → Nicotinamide adenine dinucleotide phosphate + GDP-L-fucose in the cytosol. GDP-L-fucose synthase (EC 1.1.1.271), no gene assigned.
- D-Fructose 1-phosphate ⇌ D-Glyceraldehyde + Dihydroxyacetone phosphate in the cytosol. D-Fructose 1-phosphate D-glyceraldehyde-3-phosphate-lyase (EC 4.1.2.13), no gene assigned.
- H+ + GTP + D-Mannose 1-phosphate → Diphosphate + GDP-D-mannose in the cytosol. mannose-1-phosphate guanylyltransferase (EC 2.7.7.13), no gene assigned.